Aminobenzoate degradation in Escherichia coli (strain UTI89 / UPEC)
Subsystem of Path2Models BMID000000141092, a genome-scale metabolic model of Escherichia coli (strain UTI89 / UPEC). It holds 10 reactions and 15 genes.
The model assigns no subsystems; reactions are grouped by the KEGG pathway of their KEGG reaction, so a group may be only a fragment of its pathway. Arrows are two-way because the pipeline did not curate directions.

- H2O + crotonoyl-CoA(4-) <-> (S)-3-hydroxybutanoyl-CoA(4-) in the intracellular. (S)-3-Hydroxybutanoyl-CoA hydro-lyase (EC 4.2.1.-, 4.2.1.116, 4.2.1.17, 4.2.1.55), encoded by UTI89_C2625 or UTI89_C4431. KEGG R03026.
- H2O + 4-nitrophenyl phosphate <-> H(+) + 4-nitrophenolate + phosphate in the intracellular. 4-Nitrophenyl phosphate phosphohydrolase (EC 3.1.3.1, 3.1.3.2, 3.1.3.41), encoded by UTI89_C0402 or UTI89_C1049 or UTI89_C4641 or MetaCyc_GHPQ_664_MONOMER. KEGG R03024.
- H2O + parathion <-> 2 H(+) + diethylthiophosphate + 4-nitrophenolate in the intracellular. R05421 (EC 3.1.8.1), encoded by MetaCyc_GHPQ_2228_MONOMER or MetaCyc_GHPQ_3840_MONOMER. KEGG R05421.
- H2O + diethylthiophosphate <-> H(+) + diethylphosphate + hydrogen sulfide in the intracellular. R05486, no gene assigned. KEGG R05486.
- H2O + paraoxon <-> 2 H(+) + diethylphosphate + 4-nitrophenolate in the intracellular. R05548 (EC 3.1.8.1), encoded by MetaCyc_GHPQ_2228_MONOMER or MetaCyc_GHPQ_3840_MONOMER. KEGG R05548.
- H2O + Benzoyl phosphate <-> 2 H(+) + benzoate + phosphate in the intracellular. Benzoyl phosphate phosphohydrolase (EC 3.6.1.7), encoded by UTI89_C1035. KEGG R01421.
- H2O + benzamide <-> NH4(+) + benzoate in the intracellular. Acylamide aminohydrolase (EC 3.5.1.13, 3.5.1.4, 3.5.5.1), encoded by UTI89_C2212. KEGG R05590.
- acetate + 3-hydroxy-5- oxohexanoyl-CoA <-> acetyl-CoA(4-) + 3-hydroxy-5-oxohexanoate in the intracellular. 3-hydroxy-5-oxohexanoyl-CoA:acetate CoA-transferase (EC 2.8.3.-, 2.8.3.8), encoded by UTI89_C2503 or UTI89_C2504. KEGG R07832.
- H2O + 4-sulfomuconolactone <-> H(+) + maleylacetate + HSO(3)(-) in the intracellular. R05420 (EC 3.1.1.-, 3.1.1.92), encoded by UTI89_C0504 or UTI89_C4473. KEGG R05420.
- (S)-mandelate <-> (R)-mandelate in the intracellular. mandelate racemase (EC 5.1.2.2), encoded by MetaCyc_GHPQ_4509_MONOMER. KEGG R03791.

Genes: UTI89_C2625, UTI89_C4431, UTI89_C0402, UTI89_C1049, UTI89_C4641, MetaCyc_GHPQ_664_MONOMER, UTI89_C1035, UTI89_C2212, UTI89_C2503, UTI89_C2504, UTI89_C0504, UTI89_C4473, MetaCyc_GHPQ_2228_MONOMER, MetaCyc_GHPQ_3840_MONOMER, MetaCyc_GHPQ_4509_MONOMER